Glycerophospholipid metabolism in Mycoplasmoides pneumoniae 54089
Subsystem of 1263756.3 (emmamglass/Bacterial_Pathogens_GENRE_Database), a genome-scale metabolic model of Mycoplasmoides pneumoniae 54089. It holds 6 reactions and 5 genes.
The model file names no subsystems; reactions are grouped by the subsystem or pathway that their identifiers have in BiGG, VMH, KEGG or MetaCyc, so a group may be only a fragment of its pathway.
The model names genes by KEGG entries, such as mpn:MPN637. These are probably homologs, not this organism's own genes.

reaction | equation | compartment | EC | gene rule | PMID
CTP:phosphatidate cytidyltransferase | 1,2-diacyl-sn-glycerol 3-phosphate + CTP <=> CDP-diacylglycerol + PPi | cytosol | 2.7.7.41 | mpn:MPN637 | -
CDPdiacylglycerol:sn-glycerol-3-phosphate 3-phosphatidyltransferase | Glycerol-3-phosphate + CDP-diacylglycerol <=> Phosphatidylglycerophosphate + CMP + H+ | cytosol | 2.7.8.5 | mpb:C985_0251 | -
Glycerophosphodiester phosphodiesterase (Glycerophosphoethanolamine) | Glycerophosphoethanolamine + H2O => Glycerol-3-phosphate + Aminoethanol + H+ | cytosol | 3.1.4.2, 3.1.4.46 | mpn:MPN420 or mpn:MPN566 | -
RXN-6841 | FAD + Glycerol-3-phosphate <=> FADH2 + Glycerone-phosphate | cytosol | 1.1.5.3, 1.1.99.5 | mpb:C985_0051 | -
Sn-Glycero-3-Phosphocholine Glycerophosphohydrolase | Glycerophosphocholine + H2O => Choline + H+ + Glycerol-3-phosphate | cytosol | 3.1.4.2, 3.1.4.46 | mpn:MPN420 or mpn:MPN566 | -
2,3-bis-(O-phytanyl)-sn-glycerol 1-phosphate:acceptor oxidoreductase | (2S)-2,3-bis{[(3R,7R,11R)-3,7,11,15-tetramethylhexadecyl]oxy}propyl phosphate + A <=> 2,3-Bis-O-(geranylgeranyl)glycerol 1-phosphate + AH2 | cytosol | 1.3.99.34 | - | -